AGORA2 Lactobacillus rhamnosus ATCC 21052: Terpenoid backbone biosynthesis
Organism: Lactobacillus rhamnosus ATCC 21052
8 reactions and 7 genes.
Reactions are grouped by the subsystem they have in other AGORA2 strains.

reaction | equation | compartment | EC | gene rule | PMID
4-(cytidine 5-diphospho)-2-C-methyl-D-erythritol kinase | 4-(cytidine 5-diphospho)-2-C-methyl-D-erythritol + ATP -> 2-phospho-4-(cytidine 5-diphospho)-2-C-methyl-D-erythritol + ADP + H+ | cytoplasm | 2.7.1.148 | HMPREF0541_RS00675 | -
geranylgeranyltranstransferase | 2-trans,6-trans,10-trans-geranylgeranyl diphosphate(3-) + Isopentenyl diphosphate -> all-trans-Pentaprenyl diphosphate + Diphosphate | cytoplasm | 2.5.1.81 | HMPREF0541_RS00280 or HMPREF0541_RS01510 or HMPREF0541_RS00285 | -
trans-pentaprenyltranstransferase | Isopentenyl diphosphate + all-trans-Pentaprenyl diphosphate -> all-trans-Hexaprenyl diphosphate + Diphosphate | cytoplasm | 2.5.1.90 | HMPREF0541_RS01510 or HMPREF0541_RS00280 or HMPREF0541_RS00285 | -
trans-hexaprenyltranstransferase | all-trans-Hexaprenyl diphosphate + Isopentenyl diphosphate -> all-trans-Heptaprenyl diphosphate + Diphosphate | cytoplasm | 2.5.1.30 | HMPREF0541_RS00285 and (HMPREF0541_RS01510 or HMPREF0541_RS00280) | -
all-trans-Heptaprenyltransferase | all-trans-Heptaprenyl diphosphate + Isopentenyl diphosphate -> all-trans-Octaprenyl diphosphate + Diphosphate | cytoplasm | 2.5.1.90 | - | -
Hexaprenyl-pyrophosphate-synthase | Farnesyl diphosphate + 3 Isopentenyl diphosphate -> all-trans-Hexaprenyl diphosphate + 3 Diphosphate | cytoplasm | 2.5.1.83 | - | -
dimethylallyl-diphosphate:leachianone-G 2-dimethylallyltransferase | Dimethylallyl diphosphate + Leachianone G <-> Diphosphate + Sophoraflavanone G | cytoplasm | - | HMPREF0541_RS06785 | -
S-prenyl-L-cysteine:oxygen oxidoreductase | H2O + O2 + Prenyl-L-cysteine -> L-cysteine + Hydrogen peroxide + Prenal | cytoplasm | - | WP_005710569.1 or WP_005709966.1 | -